Organism: Homo sapiens
Category: Metabolite Pathway / Metabolic

## Summary
A triglyceride (TG, triacylglycerol, TAG, or triacylglyceride) is an ester derived from glycerol and three fatty acids. Triglycerides are the main constituents of body fat in humans and other animals, as well as vegetable fat. They are also present in the blood to enable the bidirectional transference of adipose fat and blood glucose from the liver, and are a major component of human skin oils. (Wikipedia) De novo biosynthesis of triglycerides is also known as the phosphatidic acid pathway, and it is mainly associated with the liver and adipose tissue. All membrane-localized enzymes are coloured dark green in the image. First, dihydroxyacetone phosphate (or glycerone phosphate) from glycolysis is used by the cytosolic enzyme glycerol-3-phosphate dehydrogenase [NAD(+)] to synthesize sn-glycerol 3-phosphate. Second, the mitochondrial outer membrane enzyme glycerol-3-phosphate acyltransferase esterifies an acyl-group to the sn-1 position of sn-glycerol 3-phosphate to form 1-acyl-sn-glycerol 3-phosphate (lysophosphatidic acid or LPA). The next three steps are localized to the endoplasmic reticulum membrane. The enzyme 1-acyl-sn-glycerol-3-phosphate acyltransferase converts LPA into phosphatidic acid (1,2-diacyl-sn-glycerol 3-phosphate) by esterifying an acyl-group to the sn-2 position of the glycerol backbone. Next, magnesium-dependent phosphatidate phosphatase catalyzes the conversion of phosphatidic acid into diacylglycerol. Last, the enzyme diacylglycerol O-acyltransferase synthesizes triacylglycerol from diacylglycerol and a fatty acyl-CoA.

## Reactions and transport
1. NADH + Dihydroxyacetone phosphate + Hydrogen Ion => NAD + Glycerol 3-phosphate; catalyst: Glycerol-3-phosphate dehydrogenase [NAD(+)], cytoplasmic (GPD1)
2. Eicosanoyl-CoA + Glycerol 3-phosphate => Coenzyme A + LPA(20:0/0:0); catalyst: Glycerol-3-phosphate acyltransferase 1, mitochondrial (GPAM)
3. LPA(20:0/0:0) + Pentadecanoyl-CoA => Coenzyme A + PA(20:0/15:0); catalyst: 1-acyl-sn-glycerol-3-phosphate acyltransferase alpha (AGPAT1)
4. Water + PA(20:0/15:0) => DG(20:0/15:0/0:0) + Phosphate; catalyst: Phosphatidate phosphatase LPIN1 (LPIN1)
5. DG(20:0/15:0/0:0) + cis-Vaccenoyl-CoA => Coenzyme A + TG(20:0/15:0/18:1(11Z)); catalyst: Diacylglycerol O-acyltransferase 1 (DGAT1)

## Linked pathways
Glycolysis via Dihydroxyacetone phosphate

## Proteins
Glycerol-3-phosphate acyltransferase 1, mitochondrial (GPAM, Q9HCL2); Glycerol-3-phosphate dehydrogenase [NAD(+)], cytoplasmic (GPD1, P21695); 1-acyl-sn-glycerol-3-phosphate acyltransferase alpha (AGPAT1, Q99943); Diacylglycerol O-acyltransferase 1 (DGAT1, O75907); Phosphatidate phosphatase LPIN1 (LPIN1, Q14693)

## Metabolites
Coenzyme A; DG(20:0/15:0/0:0); Dihydroxyacetone phosphate; Eicosanoyl-CoA; Glycerol 3-phosphate; Hydrogen Ion; LPA(20:0/0:0); NAD; NADH; PA(20:0/15:0); Pentadecanoyl-CoA; Phosphate; TG(20:0/15:0/18:1(11Z)); Water; cis-Vaccenoyl-CoA

## References
PMID 18238778, PMID 21873652, PMID 16214399, PMID 8944226, PMID 24549054, PMID 7772607, PMID 14702039, PMID 17974005

Pathway: De Novo Triacylglycerol Biosynthesis TG(20:0/15:0/18:1(11Z)) (SMP0018891, PW019766)